One subsystem of P1_A7 (Mvgnu/glyclact), a genome-scale metabolic model of an organism or community that the file does not name: 7 reactions and 2 genes.
The model file names no subsystems; reactions are grouped by the subsystem or pathway that their identifiers have in BiGG, VMH, KEGG or MetaCyc, so a group may be only a fragment of its pathway.

reaction | equation | compartment | EC | gene rule | PMID
Betaine-aldehyde dehydrogenase | Betaine aldehyde + H2O + NADP+ => Glycine betaine + 2 H+ + NADPH | cytosol | 1.2.1.8 | KGOJKEHJ_02393 | -
Glycine betaine demethylase | Glycine betaine + H2O + O2 => N,N-Dimethylglycine + Formaldehyde + Hydrogen peroxide | cytosol | - | - | -
Dimethylglycine dehydrogenase | N,N-Dimethylglycine + H2O + NAD+ <=> Formaldehyde + H+ + NADH + Sarcosine | cytosol | - | KGOJKEHJ_00952 | -
Carnitine 3 dehydrogenase | L-Carnitine + NAD+ => 3 dehydrocarnitine + H+ + NADH | cytosol | - | - | -
3 oxoacid CoA transferase  Succinyl CoA dehydrocarnitine | 3 dehydrocarnitine + Succinyl-CoA => 3 dehydrocarnitine coenzyme A + Succinate | cytosol | - | - | -
Glycine betaine CoA C acetyltransferase | CoA + 3 dehydrocarnitine coenzyme A <=> Acetyl-CoA + Glycine betaine coenzyme A | cytosol | - | - | -
Glycine betaine CoA thioesterase | Glycine betaine coenzyme A + H2O => CoA + Glycine betaine + H+ | cytosol | - | - | -

Genes: KGOJKEHJ_02393, KGOJKEHJ_00952

Subsystem: Alternate Carbon and Nitrogen source, Amines and Polyamines Metabolism